One subsystem of SRR9222422.asm1 (Gibbons-Lab/2021_microbiome_course_data), a genome-scale metabolic model of an organism or community that the file does not name: 5 reactions and 2 genes.
The model file names no subsystems; reactions are grouped by the subsystem or pathway that their identifiers have in BiGG, VMH, KEGG or MetaCyc, so a group may be only a fragment of its pathway.

1. Dihydropyrimidinase (5,6-dihydrouracil), EC 3.5.2.2
   5,6-dihydrouracil + H2O => N-Carbamoyl-beta-alanine + H+  (cytosol)
   Genes: k79_31_26
   Rhea 16121, 16122; KEGG R02269; MetaNetX MNXR97432

2. B-ureidopropionase, EC 3.5.1.6
   N-Carbamoyl-beta-alanine + H2O + 2 H+ => Beta-Alanine + CO2 + Ammonium  (cytosol)
   Rhea 11184, 11185; KEGG R00905; MetaNetX MNXR96347

3. Dihydropyrimidinase (dihydrothymine), EC 3.5.2.2
   5,6-Dihydrothymine + H2O => 3-Ureidoisobutyrate + H+  (cytosol)
   Genes: k79_31_26
   Rhea 37335, 37336; MetaNetX MNXR97433

4. Dihydrouracil dehydrogenase (NADP), EC 1.3.1.2
   5,6-dihydrouracil + NADP+ <=> H+ + NADPH + Uracil  (cytosol)
   Genes: k79_31_30
   Rhea 18093, 18094; KEGG R00978; MetaNetX MNXR97814

5. Dihydrothymin dehydrogenase (NADP), EC 1.3.1.2
   5,6-Dihydrothymine + NADP+ <=> H+ + NADPH + Thymine  (cytosol)
   Genes: k79_31_30
   MetaNetX MNXR97815

Subsystem: Pyrimidine catabolism